One subsystem of Genome-scale model of Yarrowia lipolytica W29 (Wheeldon-Lab/iyali26_gem), a genome-scale metabolic model of Yarrowia lipolytica: 16 reactions and 6 genes.

1. fatty acyl ACP hydrolase, EC 1.1.1.100, 1.3.1.9, 2.3.1.38, 2.3.1.39, 2.3.1.41, 2.3.1.86, 3.1.2.14, 4.2.1.59
   H2O + Octanoyl => H+_p+1 + octanoate + ACP  (cytoplasm)
   Genes: COBRAProtein878 and YALI1_B25427g

2. fatty acyl ACP hydrolase, EC 1.1.1.100, 1.3.1.9, 2.3.1.38, 2.3.1.39, 2.3.1.41, 2.3.1.86, 3.1.2.14, 4.2.1.59
   H2O + Myristoyl <=> H+_p+1 + myristate + ACP  (cytoplasm)
   Genes: COBRAProtein878 and YALI1_B25427g

3. fatty acyl ACP hydrolase, EC 1.1.1.100, 1.3.1.9, 2.3.1.38, 2.3.1.39, 2.3.1.41, 2.3.1.86, 3.1.2.14, 4.2.1.59
   H2O + cis tetradec 7 enoyl acyl carrier protein n <=> H+_p+1 + ACP + myristoleate  (cytoplasm)
   Genes: COBRAProtein878 and YALI1_B25427g

4. fatty acyl ACP hydrolase, EC 1.1.1.100, 1.3.1.9, 2.3.1.38, 2.3.1.39, 2.3.1.41, 2.3.1.86, 3.1.2.14, 4.2.1.59
   H2O + Palmitoyl <=> H+_p+1 + palmitate + ACP  (cytoplasm)
   Genes: COBRAProtein878 and YALI1_B25427g

5. fatty acyl ACP hydrolase, EC 1.1.1.100, 1.3.1.9, 2.3.1.38, 2.3.1.39, 2.3.1.41, 2.3.1.86, 3.1.2.14, 4.2.1.59
   H2O + cis hexadec 9 enoyl acyl carrier protein n <=> H+_p+1 + palmitoleate + ACP  (cytoplasm)
   Genes: COBRAProtein878 and YALI1_B25427g

6. fatty acyl ACP hydrolase, EC 1.1.1.100, 1.3.1.9, 2.3.1.38, 2.3.1.39, 2.3.1.41, 2.3.1.86, 3.1.2.14, 4.2.1.59
   H2O + Octadecanoyl <=> H+_p+1 + stearate + ACP  (cytoplasm)
   Genes: COBRAProtein878 and YALI1_B25427g

7. fatty acyl ACP hydrolase, EC 1.1.1.100, 1.3.1.9, 2.3.1.38, 2.3.1.39, 2.3.1.41, 2.3.1.86, 3.1.2.14, 4.2.1.59
   H2O + cis octadec 11 enoyl acyl carrier protein <=> H+_p+1 + oleate + ACP  (cytoplasm)
   Genes: COBRAProtein878 and YALI1_B25427g

8. fatty acyl ACP hydrolase, EC 1.1.1.100, 1.3.1.9, 2.3.1.38, 2.3.1.39, 2.3.1.41, 2.3.1.86, 3.1.2.14, 4.2.1.59
   H2O + Octadecynoyl <=> H+_p+1 + ACP + octadecadienoate  (cytoplasm)
   Genes: COBRAProtein878 and YALI1_B25427g

9. fatty acyl ACP synthase n C100ACP mitochondrial
   3 H+_p+1 + 2 NADPH + carboxyacetyl-ACP + octanoyl-ACP => H2O + CO2 + 2 NADP(+)_C21H28N7O17P3 + ACP1 + Decanoyl  (mitochondria)
   Genes: YALI1_D18037g and YALI1_D32594g and YALI1_F38317g and YALI1_C27933g

10. fatty acyl ACP synthase n C120ACP mitochondrial
   3 H+_p+1 + 2 NADPH + carboxyacetyl-ACP + Decanoyl => H2O + CO2 + 2 NADP(+)_C21H28N7O17P3 + ACP1 + Dodecanoyl  (mitochondria)
   Genes: YALI1_D18037g and YALI1_D32594g and YALI1_F38317g and YALI1_C27933g

11. fatty acyl ACP synthase n C140ACP mitochondrial
   3 H+_p+1 + 2 NADPH + carboxyacetyl-ACP + Dodecanoyl => H2O + CO2 + 2 NADP(+)_C21H28N7O17P3 + ACP1 + Myristoyl  (mitochondria)
   Genes: YALI1_D18037g and YALI1_D32594g and YALI1_F38317g and YALI1_C27933g

12. fatty acyl ACP synthase n C160ACP mitochondrial
   3 H+_p+1 + 2 NADPH + carboxyacetyl-ACP + Myristoyl => H2O + CO2 + 2 NADP(+)_C21H28N7O17P3 + ACP1 + Palmitoyl  (mitochondria)
   Genes: YALI1_D18037g and YALI1_D32594g and YALI1_F38317g and YALI1_C27933g

13. fatty acyl ACP synthase n C161ACP mitochondrial
   4 H+_p+1 + oxygen + 3 NADPH + carboxyacetyl-ACP + Myristoyl => 3 H2O + CO2 + 3 NADP(+)_C21H28N7O17P3 + ACP1 + cis hexadec 9 enoyl acyl carrier protein n  (mitochondria)
   Genes: YALI1_D18037g and YALI1_D32594g and YALI1_F38317g and YALI1_C27933g

14. fatty acyl ACP synthase n C141ACP mitochondrial
   4 H+_p+1 + oxygen + 3 NADPH + carboxyacetyl-ACP + Dodecanoyl => 3 H2O + CO2 + 3 NADP(+)_C21H28N7O17P3 + ACP1 + cis tetradec 7 enoyl acyl carrier protein n  (mitochondria)
   Genes: YALI1_D18037g and YALI1_D32594g and YALI1_F38317g and YALI1_C27933g

15. fatty acyl ACP hydrolase, EC 1.1.1.100, 1.3.1.9, 2.3.1.38, 2.3.1.39, 2.3.1.41, 2.3.1.86, 3.1.2.14, 4.2.1.59
   H2O + Decanoyl => H+_p+1 + decanoate + ACP  (cytoplasm)
   Genes: COBRAProtein878 and YALI1_B25427g

16. fatty acyl ACP hydrolase, EC 1.1.1.100, 1.3.1.9, 2.3.1.38, 2.3.1.39, 2.3.1.41, 2.3.1.86, 3.1.2.14, 4.2.1.59
   H2O + Dodecanoyl => H+_p+1 + laurate + ACP  (cytoplasm)
   Genes: COBRAProtein878 and YALI1_B25427g

Genes: COBRAProtein878, YALI1_B25427g, YALI1_D18037g, YALI1_D32594g, YALI1_F38317g, YALI1_C27933g

Subsystem: Fatty Acid Biosynthesis